# Cardiolipin Biosynthesis CL(18:1(9Z)/18:1(9Z)/14:0/20:3(11Z,14Z,17Z)) (SMP0652719)

Organism: Rattus norvegicus
Category: Metabolite Pathway / Metabolic
Propagated by homology from SMP0214581

## Description
Cardiolipin (CL) is an important component of the inner mitochondrial membrane where it constitutes about 20% of the total lipid composition. It is essential for the optimal function of numerous enzymes that are involved in mitochondrial energy metabolism (Wikipedia). Cardiolipin biosynthesis occurs mainly in the mitochondria, but there also exists an alternative synthesis route for CDP-diacylglycerol that takes place in the endoplasmic reticulum. This second route may supplement this pathway. All membrane-localized enzymes are coloured dark green in the image. First, dihydroxyacetone phosphate (or glycerone phosphate) from glycolysis is used by the cytosolic enzyme glycerol-3-phosphate dehydrogenase [NAD(+)] to synthesize sn-glycerol 3-phosphate. Second, the mitochondrial outer membrane enzyme glycerol-3-phosphate acyltransferase esterifies an acyl-group to the sn-1 position of sn-glycerol 3-phosphate to form 1-acyl-sn-glycerol 3-phosphate (lysophosphatidic acid or LPA). Third, the enzyme 1-acyl-sn-glycerol-3-phosphate acyltransferase converts LPA into phosphatidic acid (PA or 1,2-diacyl-sn-glycerol 3-phosphate) by esterifying an acyl-group to the sn-2 position of the glycerol backbone. PA is then transferred to the inner mitochondrial membrane to continue cardiolipin synthesis. Fourth, magnesium-dependent phosphatidate cytidylyltransferase catalyzes the conversion of PA into CDP-diacylglycerol. Fifth, CDP-diacylglycerol--glycerol-3-phosphate 3-phosphatidyltransferase synthesizes phosphatidylglycerophosphate (PGP). Sixth, phosphatidylglycerophosphatase and protein-tyrosine phosphatase dephosphorylates PGP to form phosphatidylglycerol (PG). Last, cardiolipin synthase catalyzes the synthesis of cardiolipin by transferring a phosphatidyl group from a second CDP-diacylglycerol to PG. It requires a divalent metal cation cofactor.

## References
PMID 15057822, PMID 22673903, PMID 15489334, PMID 15632090